Valine, Leucine, and Isoleucine Metabolism in Pseudomonas putida KT2440
Subsystem of iJN746 (SBRG/bigg_models), a genome-scale metabolic model of Pseudomonas putida KT2440. It holds 12 reactions and 11 genes.

reaction | equation | compartment | EC | gene rule | PMID
ACHBS: 2-aceto-2-hydroxybutanoate synthase | Pyruvate + 2-Oxobutanoate + H+ -> (S)-2-Aceto-2-hydroxybutanoate + CO2 | cytosol | 2.2.1.6 | PP_4679 and PP_4680 | -
KARA2: Ketol-acid reductoisomerase (2-Acetolactate) | Nicotinamide adenine dinucleotide phosphate - reduced + H+ + (S)-2-Aceto-2-hydroxybutanoate <-> Nicotinamide adenine dinucleotide phosphate + (R)-2,3-Dihydroxy-3-methylpentanoate | cytosol | 1.1.1.86 | PP_4678 | -
DHAD2: Dihydroxy-acid dehydratase (2,3-dihydroxy-3-methylpentanoate) | (R)-2,3-Dihydroxy-3-methylpentanoate -> H2O + (S)-3-Methyl-2-oxopentanoate | cytosol | 4.2.1.9 | PP_5128 | -
ILETRS: Isoleucyl-tRNA synthetase | L-Isoleucine + tRNA(Ile) + ATP -> AMP + L-Isoleucyl-tRNA(Ile) + Diphosphate | cytosol | 6.1.1.5 | PP_0603 | -
IPMDr | Nicotinamide adenine dinucleotide + 3-Carboxy-2-hydroxy-4-methylpentanoate <-> 3-Carboxy-4-methyl-2-oxopentanoate + Nicotinamide adenine dinucleotide - reduced + H+ | cytosol | - | PP_1988 | -
OMCDC: 2-Oxo-4-methyl-3-carboxypentanoate decarboxylation | 3-Carboxy-4-methyl-2-oxopentanoate + H+ -> 4-Methyl-2-oxopentanoate + CO2 | cytosol | 1.1.1.85 | - | -
IPPMIa: 3-isopropylmalate dehydratase | 3-Carboxy-2-hydroxy-4-methylpentanoate <-> H2O + 2-Isopropylmaleate | cytosol | 4.2.1.33 | PP_1986 and PP_1985 | -
IPPMIb: 2-isopropylmalate hydratase | 2-Isopropylmaleate + H2O <-> 3-Carboxy-3-hydroxy-4-methylpentanoate | cytosol | 4.2.1.33 | PP_1986 and PP_1985 | -
IPPS: 2-isopropylmalate synthase | Acetyl-CoA + H2O + 3-Methyl-2-oxobutanoate -> 3-Carboxy-3-hydroxy-4-methylpentanoate + Coenzyme A + H+ | cytosol | 2.3.3.13 | PP_1025 | -
KARA1: Ketol-acid reductoisomerase (2,3-dihydroxy-3-methylbutanoate) | Nicotinamide adenine dinucleotide phosphate + (R)-2,3-Dihydroxy-3-methylbutanoate <-> Nicotinamide adenine dinucleotide phosphate - reduced + H+ + (S)-2-Acetolactate | cytosol | 1.1.1.383, 1.1.1.86 | PP_4678 | -
LEUTRS: Leucyl-tRNA synthetase | L-Leucine + ATP + tRNA(Leu) -> AMP + L-Leucyl-tRNA(Leu) + Diphosphate | cytosol | 6.1.1.4 | PP_4794 | -
VALTRS: Valyl-tRNA synthetase | ATP + L-Valine + tRNA(Val) -> L-Valyl-tRNA(Val) + AMP + Diphosphate | cytosol | 6.1.1.9 | PP_0977 | -

Genes: PP_4679, PP_4680, PP_5128, PP_0603, PP_1988, PP_1986, PP_1985, PP_1025, PP_4678, PP_4794, PP_0977